Inorganic Ion Transport and Metabolism in Corynebacterium lactis RW2-5
Subsystem of KBase model GCF_001274895.1, a genome-scale metabolic model of Corynebacterium lactis RW2-5. It holds 6 reactions and 13 genes.
The model file names no subsystems; reactions are grouped by the subsystem or pathway that their identifiers have in BiGG, VMH, KEGG or MetaCyc, so a group may be only a fragment of its pathway.

- H2O [cytosol] + ATP [cytosol] + Cd2+ [cytosol] → ADP [cytosol] + Phosphate [cytosol] + H+ [cytosol] + Cd2+ [extracellular space]. Cadmium-translocating P-type ATPase (EC 3.6.3.3, 3.6.3.46, 3.A.3.-.-), encoded by CLAC_RS00735 and CLAC_RS01430.
- H2O [cytosol] + ATP [cytosol] + Fe2+ [extracellular space] → ADP [cytosol] + Phosphate [cytosol] + H+ [cytosol] + Fe2+ [cytosol]. iron (II) transport via ABC system, encoded by CLAC_RS05445.
- H2O [cytosol] + ATP [cytosol] + Phosphate [extracellular space] ⇌ ADP [cytosol] + 2 Phosphate [cytosol] + H+ [cytosol]. phosphate-transporting ATPase (EC 3.6.3.27, 3.A.1.7.-, 7.3.2.1), encoded by CLAC_RS10010 and CLAC_RS10000 and CLAC_RS10005 and CLAC_RS10015.
- H2O [cytosol] + ATP [cytosol] + Zn2+ [extracellular space] → ADP [cytosol] + Phosphate [cytosol] + Zn2+ [cytosol] + H+ [cytosol]. zinc transport via ABC system (EC 3.A.1.15.-, 7.2.2.s), encoded by CLAC_RS03845 and CLAC_RS10425 and CLAC_RS10420 and CLAC_RS01810 and CLAC_RS10430 and CLAC_RS01820.
- H2O [cytosol] + ATP [cytosol] + fe3 [extracellular space] → ADP [cytosol] + Phosphate [cytosol] + H+ [cytosol] + fe3 [cytosol]. ATP phosphohydrolase (ferric-ion-transporting) (EC 3.6.3.30, 7.2.2.e), no gene assigned.
- H2O [cytosol] + ATP [cytosol] + Hg2+ [cytosol] → ADP [cytosol] + Phosphate [cytosol] + H+ [cytosol] + Hg2+ [extracellular space]. Mercury (Hg+2) ABC transporter, encoded by CLAC_RS00735 and CLAC_RS01430.